Galactose metabolism in Methylobacterium sp. Leaf85
Subsystem of Methylobacterium_sp__Leaf85_SEED_model (roschlec/phdproject), a genome-scale metabolic model of Methylobacterium sp. Leaf85. It holds 3 reactions and 6 genes.
The model file names no subsystems; reactions are grouped by the subsystem or pathway that their identifiers have in BiGG, VMH, KEGG or MetaCyc, so a group may be only a fragment of its pathway.

1. ATP:D-tagatose-6-phosphate 1-phosphotransferase, EC 2.7.1.11, 2.7.1.144, 2.7.1.56
   ATP + D-Tagatose 6-phosphate ⇌ ADP + H+ + D-Tagatose 1,6-biphosphate  (cytosol_0)
   Genes: fig|1736241.4.peg.1867 and unknown gene

2. UDPglucose 4-epimerase, EC 5.1.3.2
   UDP-glucose ⇌ UDP-galactose  (cytosol_0)
   Genes: fig|1736241.4.peg.3283 or fig|1736241.4.peg.2692 or fig|1736241.4.peg.466 or fig|1736241.4.peg.3278

3. 2 dehydro 3 deoxy D galactonate 6 phosphate D glyceraldehyde 3 phosphate lyase pyruvate forming, EC 4.1.2.21, 4.1.2.55
   2-Dehydro-3-deoxy-D-galactonate 6-phosphate ⇌ Pyruvate + Glyceraldehyde3-phosphate  (cytosol_0)
   Genes: fig|1736241.4.peg.4574

Genes: fig|1736241.4.peg.1867, fig|1736241.4.peg.3283, fig|1736241.4.peg.2692, fig|1736241.4.peg.466, fig|1736241.4.peg.3278, fig|1736241.4.peg.4574